Citric acid cycle in Eggerthella lenta
Subsystem of Eggerthella_lenta_ATCC_25559 (turnbaughlab/2022_Elenta_metabolicReconstructions), a genome-scale metabolic model of Eggerthella lenta. It holds 15 reactions and 100 genes.

1. aconitase (half-reaction A, Citrate hydro-lyase), EC 4.2.1.3
   Citrate ⇌ cis-Aconitate + Water  (cytosol)
   Genes: unknown gene and (Eggerthella_lenta_ATCC25559.CDS.1773 or Eggerthella_lenta_ATCC25559.CDS.1773_CDS)

2. aconitase (half-reaction B, Isocitrate hydro-lyase), EC 4.2.1.3
   cis-Aconitate + Water ⇌ Isocitrate  (cytosol)
   Genes: unknown gene and (Eggerthella_lenta_ATCC25559.CDS.1773 or Eggerthella_lenta_ATCC25559.CDS.1773_CDS)

3. isocitrate dehydrogenase NAD, EC 1.1.1.286, 1.1.1.41
   Isocitrate + Nicotinamide adenine dinucleotide ⇌ 2-Oxoglutarate + carbon dioxide + Nicotinamide adenine dinucleotide - reduced  (cytosol)
   Genes: Eggerthella_lenta_ATCC25559.CDS.1772_CDS or Eggerthella_lenta_ATCC25559.CDS.1772

4. 2-oxoglutarate synthase (rev)
   carbon dioxide + Reduced ferredoxin + Succinyl-CoA ⇌ 2-Oxoglutarate + Coenzyme A + Oxidized ferredoxin + proton  (cytosol)
   Genes: (Eggerthella_lenta_ATCC25559.CDS.99_CDS or Eggerthella_lenta_ATCC25559.CDS.99) or (Eggerthella_lenta_ATCC25559.CDS.101 or Eggerthella_lenta_ATCC25559.CDS.101_CDS) or (Eggerthella_lenta_ATCC25559.CDS.100 or Eggerthella_lenta_ATCC25559.CDS.100_CDS) or (Eggerthella_lenta_ATCC25559.CDS.98_CDS or Eggerthella_lenta_ATCC25559.CDS.98)

5. Oxaloacetate synthase, reversible
   Citrate + Coenzyme A + proton ⇌ Acetyl-CoA + Water + Oxaloacetate  (cytosol)
   Genes: (Eggerthella_lenta_ATCC25559.CDS.2908 or Eggerthella_lenta_ATCC25559.CDS.2908_CDS) or (Eggerthella_lenta_ATCC25559.CDS.2481_CDS or Eggerthella_lenta_ATCC25559.CDS.2481)

6. Malate Dehydrogenase, EC 1.1.1.299, 1.1.1.37
   (S)-malate(2-) + Nicotinamide adenine dinucleotide ⇌ proton + Nicotinamide adenine dinucleotide - reduced + Oxaloacetate  (cytosol)
   Genes: (Eggerthella_lenta_ATCC25559.CDS.3026 or Eggerthella_lenta_ATCC25559.CDS.3026_CDS) or (Eggerthella_lenta_ATCC25559.CDS.3026_CDS or Eggerthella_lenta_ATCC25559.CDS.3026)

7. ITP oxaloacetate carboxy lyase adding ITP phosphoenolpyruvate forming, irreversible
   ITP(3-) + Oxaloacetate → carbon dioxide + IDP(3-) + Phosphoenolpyruvate  (cytosol)
   Genes: Eggerthella_lenta_ATCC25559.CDS.255 or Eggerthella_lenta_ATCC25559.CDS.255_CDS

8. phosphoenolpyruvate carboxykinase, EC 4.1.1.49
   ATP + Oxaloacetate → ADP + carbon dioxide + Phosphoenolpyruvate  (cytosol)

9. succinate dehyrdogenase
   Flavin adenine dinucleotide reduced + Ubiquinone-8 ⇌ Flavin adenine dinucleotide oxidized + Ubiquinol-8  (cytosol)
   Genes: (Eggerthella_lenta_ATCC25559.CDS.2890_CDS or Eggerthella_lenta_ATCC25559.CDS.2890 or Eggerthella_lenta_ATCC25559.CDS.2326 or Eggerthella_lenta_ATCC25559.CDS.2326_CDS) and (Eggerthella_lenta_ATCC25559.CDS.2325_CDS or Eggerthella_lenta_ATCC25559.CDS.2325)

10. fumarate reductase
   Fumarate + Menaquinol 8 → Menaquinone 8 + Succinate  (cytosol)
   Genes: (Eggerthella_lenta_ATCC25559.CDS.2326_CDS or Eggerthella_lenta_ATCC25559.CDS.2326 or Eggerthella_lenta_ATCC25559.CDS.2890 or Eggerthella_lenta_ATCC25559.CDS.2890_CDS) or ((Eggerthella_lenta_ATCC25559.CDS.2909_CDS or Eggerthella_lenta_ATCC25559.CDS.2975_CDS or Eggerthella_lenta_ATCC25559.CDS.2056 or Eggerthella_lenta_ATCC25559.CDS.1557_CDS or Eggerthella_lenta_ATCC25559.CDS.441_CDS or Eggerthella_lenta_ATCC25559.CDS.1083 or Eggerthella_lenta_ATCC25559.CDS.1872 or Eggerthella_lenta_ATCC25559.CDS.2909 or Eggerthella_lenta_ATCC25559.CDS.2057 or Eggerthella_lenta_ATCC25559.CDS.589_CDS or Eggerthella_lenta_ATCC25559.CDS.1818 or Eggerthella_lenta_ATCC25559.CDS.1257_CDS or Eggerthella_lenta_ATCC25559.CDS.2216_CDS or Eggerthella_lenta_ATCC25559.CDS.1257 or Eggerthella_lenta_ATCC25559.CDS.2556_CDS or Eggerthella_lenta_ATCC25559.CDS.2216 or Eggerthella_lenta_ATCC25559.CDS.610_CDS or Eggerthella_lenta_ATCC25559.CDS.2924_CDS or Eggerthella_lenta_ATCC25559.CDS.2793 or Eggerthella_lenta_ATCC25559.CDS.601 or Eggerthella_lenta_ATCC25559.CDS.1872_CDS or Eggerthella_lenta_ATCC25559.CDS.2791_CDS or Eggerthella_lenta_ATCC25559.CDS.1751_CDS or Eggerthella_lenta_ATCC25559.CDS.1447 or Eggerthella_lenta_ATCC25559.CDS.2269_CDS or Eggerthella_lenta_ATCC25559.CDS.2003_CDS or Eggerthella_lenta_ATCC25559.CDS.589 or Eggerthella_lenta_ATCC25559.CDS.1842_CDS or Eggerthella_lenta_ATCC25559.CDS.2793_CDS or Eggerthella_lenta_ATCC25559.CDS.2924 or Eggerthella_lenta_ATCC25559.CDS.2943_CDS or Eggerthella_lenta_ATCC25559.CDS.2150_CDS or Eggerthella_lenta_ATCC25559.CDS.1089 or Eggerthella_lenta_ATCC25559.CDS.1435_CDS or Eggerthella_lenta_ATCC25559.CDS.2150 or Eggerthella_lenta_ATCC25559.CDS.2172_CDS or Eggerthella_lenta_ATCC25559.CDS.2052_CDS or Eggerthella_lenta_ATCC25559.CDS.2057_CDS or Eggerthella_lenta_ATCC25559.CDS.1447_CDS or Eggerthella_lenta_ATCC25559.CDS.2172 or Eggerthella_lenta_ATCC25559.CDS.1869_CDS or Eggerthella_lenta_ATCC25559.CDS.441 or Eggerthella_lenta_ATCC25559.CDS.1889 or Eggerthella_lenta_ATCC25559.CDS.920_CDS or Eggerthella_lenta_ATCC25559.CDS.3211 or Eggerthella_lenta_ATCC25559.CDS.2791 or Eggerthella_lenta_ATCC25559.CDS.1435 or Eggerthella_lenta_ATCC25559.CDS.1089_CDS or Eggerthella_lenta_ATCC25559.CDS.1133_CDS or Eggerthella_lenta_ATCC25559.CDS.2975 or Eggerthella_lenta_ATCC25559.CDS.1034_CDS or Eggerthella_lenta_ATCC25559.CDS.1842 or Eggerthella_lenta_ATCC25559.CDS.1083_CDS or Eggerthella_lenta_ATCC25559.CDS.2052 or Eggerthella_lenta_ATCC25559.CDS.1869 or Eggerthella_lenta_ATCC25559.CDS.1557 or Eggerthella_lenta_ATCC25559.CDS.1889_CDS or Eggerthella_lenta_ATCC25559.CDS.2003 or Eggerthella_lenta_ATCC25559.CDS.1133 or Eggerthella_lenta_ATCC25559.CDS.1818_CDS or Eggerthella_lenta_ATCC25559.CDS.610 or Eggerthella_lenta_ATCC25559.CDS.2056_CDS or Eggerthella_lenta_ATCC25559.CDS.2269 or Eggerthella_lenta_ATCC25559.CDS.3211_CDS or Eggerthella_lenta_ATCC25559.CDS.2943 or Eggerthella_lenta_ATCC25559.CDS.1034 or Eggerthella_lenta_ATCC25559.CDS.2556 or Eggerthella_lenta_ATCC25559.CDS.1751 or Eggerthella_lenta_ATCC25559.CDS.601_CDS or Eggerthella_lenta_ATCC25559.CDS.920) and unknown genes or ((Eggerthella_lenta_ATCC25559.CDS.2325 or Eggerthella_lenta_ATCC25559.CDS.2325_CDS) and (Eggerthella_lenta_ATCC25559.CDS.2326 or Eggerthella_lenta_ATCC25559.CDS.2326_CDS or Eggerthella_lenta_ATCC25559.CDS.2890 or Eggerthella_lenta_ATCC25559.CDS.2890_CDS))

11. succinate dehydrogenase, EC 1.3.5.1
   Flavin adenine dinucleotide oxidized + Succinate ⇌ Flavin adenine dinucleotide reduced + Fumarate  (cytosol)
   Genes: ((Eggerthella_lenta_ATCC25559.CDS.2325 or Eggerthella_lenta_ATCC25559.CDS.2325_CDS) and (Eggerthella_lenta_ATCC25559.CDS.2890 or Eggerthella_lenta_ATCC25559.CDS.2326_CDS or Eggerthella_lenta_ATCC25559.CDS.2326 or Eggerthella_lenta_ATCC25559.CDS.2890_CDS) and unknown gene) or (Eggerthella_lenta_ATCC25559.CDS.589_CDS or Eggerthella_lenta_ATCC25559.CDS.1818 or Eggerthella_lenta_ATCC25559.CDS.1257 or Eggerthella_lenta_ATCC25559.CDS.2556_CDS or Eggerthella_lenta_ATCC25559.CDS.1257_CDS or Eggerthella_lenta_ATCC25559.CDS.2216_CDS or Eggerthella_lenta_ATCC25559.CDS.2056 or Eggerthella_lenta_ATCC25559.CDS.1557_CDS or Eggerthella_lenta_ATCC25559.CDS.2975_CDS or Eggerthella_lenta_ATCC25559.CDS.2909_CDS or Eggerthella_lenta_ATCC25559.CDS.1083 or Eggerthella_lenta_ATCC25559.CDS.2909 or Eggerthella_lenta_ATCC25559.CDS.2057 or Eggerthella_lenta_ATCC25559.CDS.1872 or Eggerthella_lenta_ATCC25559.CDS.441_CDS or Eggerthella_lenta_ATCC25559.CDS.1089 or Eggerthella_lenta_ATCC25559.CDS.1435_CDS or Eggerthella_lenta_ATCC25559.CDS.2150 or Eggerthella_lenta_ATCC25559.CDS.2172_CDS or Eggerthella_lenta_ATCC25559.CDS.2793_CDS or Eggerthella_lenta_ATCC25559.CDS.2943_CDS or Eggerthella_lenta_ATCC25559.CDS.2924 or Eggerthella_lenta_ATCC25559.CDS.2150_CDS or Eggerthella_lenta_ATCC25559.CDS.2172 or Eggerthella_lenta_ATCC25559.CDS.2057_CDS or Eggerthella_lenta_ATCC25559.CDS.2052_CDS or Eggerthella_lenta_ATCC25559.CDS.1447_CDS or Eggerthella_lenta_ATCC25559.CDS.2791_CDS or Eggerthella_lenta_ATCC25559.CDS.1751_CDS or Eggerthella_lenta_ATCC25559.CDS.2216 or Eggerthella_lenta_ATCC25559.CDS.610_CDS or Eggerthella_lenta_ATCC25559.CDS.2793 or Eggerthella_lenta_ATCC25559.CDS.2924_CDS or Eggerthella_lenta_ATCC25559.CDS.601 or Eggerthella_lenta_ATCC25559.CDS.1872_CDS or Eggerthella_lenta_ATCC25559.CDS.2269_CDS or Eggerthella_lenta_ATCC25559.CDS.2003_CDS or Eggerthella_lenta_ATCC25559.CDS.1842_CDS or Eggerthella_lenta_ATCC25559.CDS.589 or Eggerthella_lenta_ATCC25559.CDS.1447 or Eggerthella_lenta_ATCC25559.CDS.1034_CDS or Eggerthella_lenta_ATCC25559.CDS.1842 or Eggerthella_lenta_ATCC25559.CDS.2791 or Eggerthella_lenta_ATCC25559.CDS.1435 or Eggerthella_lenta_ATCC25559.CDS.1089_CDS or Eggerthella_lenta_ATCC25559.CDS.2975 or Eggerthella_lenta_ATCC25559.CDS.1133_CDS or Eggerthella_lenta_ATCC25559.CDS.1557 or Eggerthella_lenta_ATCC25559.CDS.1083_CDS or Eggerthella_lenta_ATCC25559.CDS.2052 or Eggerthella_lenta_ATCC25559.CDS.1869 or Eggerthella_lenta_ATCC25559.CDS.920_CDS or Eggerthella_lenta_ATCC25559.CDS.1889 or Eggerthella_lenta_ATCC25559.CDS.441 or Eggerthella_lenta_ATCC25559.CDS.1869_CDS or Eggerthella_lenta_ATCC25559.CDS.3211 or Eggerthella_lenta_ATCC25559.CDS.1751 or Eggerthella_lenta_ATCC25559.CDS.601_CDS or Eggerthella_lenta_ATCC25559.CDS.920 or Eggerthella_lenta_ATCC25559.CDS.2556 or Eggerthella_lenta_ATCC25559.CDS.610 or Eggerthella_lenta_ATCC25559.CDS.2269 or Eggerthella_lenta_ATCC25559.CDS.2056_CDS or Eggerthella_lenta_ATCC25559.CDS.3211_CDS or Eggerthella_lenta_ATCC25559.CDS.1889_CDS or Eggerthella_lenta_ATCC25559.CDS.2003 or Eggerthella_lenta_ATCC25559.CDS.1133 or Eggerthella_lenta_ATCC25559.CDS.1818_CDS or Eggerthella_lenta_ATCC25559.CDS.1034 or Eggerthella_lenta_ATCC25559.CDS.2943)

12. fumarate reductase, EC 1.3.99.1
   2-Demethylmenaquinol 8 + Fumarate → 2-Demethylmenaquinone 8 + Succinate  (cytosol)
   Genes: (Eggerthella_lenta_ATCC25559.CDS.2890 or Eggerthella_lenta_ATCC25559.CDS.2326 or Eggerthella_lenta_ATCC25559.CDS.2326_CDS or Eggerthella_lenta_ATCC25559.CDS.2890_CDS) or unknown genes and (Eggerthella_lenta_ATCC25559.CDS.2172 or Eggerthella_lenta_ATCC25559.CDS.1447_CDS or Eggerthella_lenta_ATCC25559.CDS.2057_CDS or Eggerthella_lenta_ATCC25559.CDS.2052_CDS or Eggerthella_lenta_ATCC25559.CDS.2150 or Eggerthella_lenta_ATCC25559.CDS.2172_CDS or Eggerthella_lenta_ATCC25559.CDS.1089 or Eggerthella_lenta_ATCC25559.CDS.1435_CDS or Eggerthella_lenta_ATCC25559.CDS.2150_CDS or Eggerthella_lenta_ATCC25559.CDS.2793_CDS or Eggerthella_lenta_ATCC25559.CDS.2943_CDS or Eggerthella_lenta_ATCC25559.CDS.2924 or Eggerthella_lenta_ATCC25559.CDS.589 or Eggerthella_lenta_ATCC25559.CDS.1842_CDS or Eggerthella_lenta_ATCC25559.CDS.2269_CDS or Eggerthella_lenta_ATCC25559.CDS.2003_CDS or Eggerthella_lenta_ATCC25559.CDS.1447 or Eggerthella_lenta_ATCC25559.CDS.2791_CDS or Eggerthella_lenta_ATCC25559.CDS.1751_CDS or Eggerthella_lenta_ATCC25559.CDS.2924_CDS or Eggerthella_lenta_ATCC25559.CDS.601 or Eggerthella_lenta_ATCC25559.CDS.2793 or Eggerthella_lenta_ATCC25559.CDS.1872_CDS or Eggerthella_lenta_ATCC25559.CDS.2216 or Eggerthella_lenta_ATCC25559.CDS.610_CDS or Eggerthella_lenta_ATCC25559.CDS.2556_CDS or Eggerthella_lenta_ATCC25559.CDS.1257 or Eggerthella_lenta_ATCC25559.CDS.2216_CDS or Eggerthella_lenta_ATCC25559.CDS.1257_CDS or Eggerthella_lenta_ATCC25559.CDS.1818 or Eggerthella_lenta_ATCC25559.CDS.589_CDS or Eggerthella_lenta_ATCC25559.CDS.2057 or Eggerthella_lenta_ATCC25559.CDS.2909 or Eggerthella_lenta_ATCC25559.CDS.1872 or Eggerthella_lenta_ATCC25559.CDS.1083 or Eggerthella_lenta_ATCC25559.CDS.441_CDS or Eggerthella_lenta_ATCC25559.CDS.1557_CDS or Eggerthella_lenta_ATCC25559.CDS.2056 or Eggerthella_lenta_ATCC25559.CDS.2975_CDS or Eggerthella_lenta_ATCC25559.CDS.2909_CDS or Eggerthella_lenta_ATCC25559.CDS.920 or Eggerthella_lenta_ATCC25559.CDS.601_CDS or Eggerthella_lenta_ATCC25559.CDS.1751 or Eggerthella_lenta_ATCC25559.CDS.2556 or Eggerthella_lenta_ATCC25559.CDS.1034 or Eggerthella_lenta_ATCC25559.CDS.2943 or Eggerthella_lenta_ATCC25559.CDS.2056_CDS or Eggerthella_lenta_ATCC25559.CDS.2269 or Eggerthella_lenta_ATCC25559.CDS.3211_CDS or Eggerthella_lenta_ATCC25559.CDS.610 or Eggerthella_lenta_ATCC25559.CDS.1818_CDS or Eggerthella_lenta_ATCC25559.CDS.1889_CDS or Eggerthella_lenta_ATCC25559.CDS.1133 or Eggerthella_lenta_ATCC25559.CDS.2003 or Eggerthella_lenta_ATCC25559.CDS.1557 or Eggerthella_lenta_ATCC25559.CDS.1869 or Eggerthella_lenta_ATCC25559.CDS.2052 or Eggerthella_lenta_ATCC25559.CDS.1083_CDS or Eggerthella_lenta_ATCC25559.CDS.1034_CDS or Eggerthella_lenta_ATCC25559.CDS.1842 or Eggerthella_lenta_ATCC25559.CDS.1133_CDS or Eggerthella_lenta_ATCC25559.CDS.2975 or Eggerthella_lenta_ATCC25559.CDS.2791 or Eggerthella_lenta_ATCC25559.CDS.1435 or Eggerthella_lenta_ATCC25559.CDS.1089_CDS or Eggerthella_lenta_ATCC25559.CDS.3211 or Eggerthella_lenta_ATCC25559.CDS.920_CDS or Eggerthella_lenta_ATCC25559.CDS.441 or Eggerthella_lenta_ATCC25559.CDS.1889 or Eggerthella_lenta_ATCC25559.CDS.1869_CDS) and unknown gene) or ((Eggerthella_lenta_ATCC25559.CDS.2325 or Eggerthella_lenta_ATCC25559.CDS.2325_CDS) and (Eggerthella_lenta_ATCC25559.CDS.2890_CDS or Eggerthella_lenta_ATCC25559.CDS.2890 or Eggerthella_lenta_ATCC25559.CDS.2326 or Eggerthella_lenta_ATCC25559.CDS.2326_CDS))

13. succinate dehydrogenase (irreversible)
   Ubiquinone-8 + Succinate → Fumarate + Ubiquinol-8  (cytosol)
   Genes: (Eggerthella_lenta_ATCC25559.CDS.2326_CDS or Eggerthella_lenta_ATCC25559.CDS.2326 or Eggerthella_lenta_ATCC25559.CDS.2890 or Eggerthella_lenta_ATCC25559.CDS.2890_CDS) or (unknown gene and (Eggerthella_lenta_ATCC25559.CDS.2943 or Eggerthella_lenta_ATCC25559.CDS.1034 or Eggerthella_lenta_ATCC25559.CDS.1818_CDS or Eggerthella_lenta_ATCC25559.CDS.1889_CDS or Eggerthella_lenta_ATCC25559.CDS.1133 or Eggerthella_lenta_ATCC25559.CDS.2003 or Eggerthella_lenta_ATCC25559.CDS.2056_CDS or Eggerthella_lenta_ATCC25559.CDS.2269 or Eggerthella_lenta_ATCC25559.CDS.3211_CDS or Eggerthella_lenta_ATCC25559.CDS.610 or Eggerthella_lenta_ATCC25559.CDS.2556 or Eggerthella_lenta_ATCC25559.CDS.920 or Eggerthella_lenta_ATCC25559.CDS.601_CDS or Eggerthella_lenta_ATCC25559.CDS.1751 or Eggerthella_lenta_ATCC25559.CDS.3211 or Eggerthella_lenta_ATCC25559.CDS.1869_CDS or Eggerthella_lenta_ATCC25559.CDS.1889 or Eggerthella_lenta_ATCC25559.CDS.920_CDS or Eggerthella_lenta_ATCC25559.CDS.441 or Eggerthella_lenta_ATCC25559.CDS.1869 or Eggerthella_lenta_ATCC25559.CDS.1083_CDS or Eggerthella_lenta_ATCC25559.CDS.2052 or Eggerthella_lenta_ATCC25559.CDS.1557 or Eggerthella_lenta_ATCC25559.CDS.1133_CDS or Eggerthella_lenta_ATCC25559.CDS.2975 or Eggerthella_lenta_ATCC25559.CDS.2791 or Eggerthella_lenta_ATCC25559.CDS.1435 or Eggerthella_lenta_ATCC25559.CDS.1089_CDS or Eggerthella_lenta_ATCC25559.CDS.1034_CDS or Eggerthella_lenta_ATCC25559.CDS.1842 or Eggerthella_lenta_ATCC25559.CDS.1447 or Eggerthella_lenta_ATCC25559.CDS.589 or Eggerthella_lenta_ATCC25559.CDS.1842_CDS or Eggerthella_lenta_ATCC25559.CDS.2269_CDS or Eggerthella_lenta_ATCC25559.CDS.2003_CDS or Eggerthella_lenta_ATCC25559.CDS.2793 or Eggerthella_lenta_ATCC25559.CDS.2924_CDS or Eggerthella_lenta_ATCC25559.CDS.601 or Eggerthella_lenta_ATCC25559.CDS.1872_CDS or Eggerthella_lenta_ATCC25559.CDS.2216 or Eggerthella_lenta_ATCC25559.CDS.610_CDS or Eggerthella_lenta_ATCC25559.CDS.2791_CDS or Eggerthella_lenta_ATCC25559.CDS.1751_CDS or Eggerthella_lenta_ATCC25559.CDS.1447_CDS or Eggerthella_lenta_ATCC25559.CDS.2057_CDS or Eggerthella_lenta_ATCC25559.CDS.2052_CDS or Eggerthella_lenta_ATCC25559.CDS.2172 or Eggerthella_lenta_ATCC25559.CDS.2150_CDS or Eggerthella_lenta_ATCC25559.CDS.2793_CDS or Eggerthella_lenta_ATCC25559.CDS.2943_CDS or Eggerthella_lenta_ATCC25559.CDS.2924 or Eggerthella_lenta_ATCC25559.CDS.2150 or Eggerthella_lenta_ATCC25559.CDS.2172_CDS or Eggerthella_lenta_ATCC25559.CDS.1089 or Eggerthella_lenta_ATCC25559.CDS.1435_CDS or Eggerthella_lenta_ATCC25559.CDS.441_CDS or Eggerthella_lenta_ATCC25559.CDS.1872 or Eggerthella_lenta_ATCC25559.CDS.2909 or Eggerthella_lenta_ATCC25559.CDS.2057 or Eggerthella_lenta_ATCC25559.CDS.1083 or Eggerthella_lenta_ATCC25559.CDS.2975_CDS or Eggerthella_lenta_ATCC25559.CDS.2909_CDS or Eggerthella_lenta_ATCC25559.CDS.1557_CDS or Eggerthella_lenta_ATCC25559.CDS.2056 or Eggerthella_lenta_ATCC25559.CDS.2216_CDS or Eggerthella_lenta_ATCC25559.CDS.1257_CDS or Eggerthella_lenta_ATCC25559.CDS.2556_CDS or Eggerthella_lenta_ATCC25559.CDS.1257 or Eggerthella_lenta_ATCC25559.CDS.1818 or Eggerthella_lenta_ATCC25559.CDS.589_CDS) and unknown genes or ((Eggerthella_lenta_ATCC25559.CDS.2325_CDS or Eggerthella_lenta_ATCC25559.CDS.2325) and (Eggerthella_lenta_ATCC25559.CDS.2890_CDS or Eggerthella_lenta_ATCC25559.CDS.2326 or Eggerthella_lenta_ATCC25559.CDS.2326_CDS or Eggerthella_lenta_ATCC25559.CDS.2890))

14. fumarate reductase
   Fumarate + Ubiquinol-8 → Ubiquinone-8 + Succinate  (cytosol)

15. Fumarase, EC 4.2.1.2
   Fumarate + Water ⇌ (S)-malate(2-)  (cytosol)
   Genes: (Eggerthella_lenta_ATCC25559.CDS.3021_CDS or Eggerthella_lenta_ATCC25559.CDS.3021) or (Eggerthella_lenta_ATCC25559.CDS.3022 or Eggerthella_lenta_ATCC25559.CDS.3022_CDS)